One subsystem of Path2Models BMID000000141328, a genome-scale metabolic model of Bifidobacterium animalis subsp. lactis (strain Bl-04 / DGCC2908 / RB 4825 / SD5219): 1 reaction and 1 gene.
The model assigns no subsystems; reactions are grouped by the KEGG pathway of their KEGG reaction, so a group may be only a fragment of its pathway. Arrows are two-way because the pipeline did not curate directions.

reaction | equation | compartment | EC | gene rule | PMID
R05146 | (KDO)2-(lauroyl)-lipid IVA + holo-[acyl-carrier protein] ⇌ a dodecanoyl-[acp] + (KDO)2-lipid IVA | intracellular | 2.3.1.- | Balac_0825 | -

Subsystem: Lipopolysaccharide biosynthesis